EMBL GEMs Trueperella pyogenes TP6375: Anaplerotic Reactions
Organism: Trueperella pyogenes TP6375
4 reactions and 4 genes.
The model file names no subsystems; reactions are grouped by the subsystem or pathway that their identifiers have in BiGG, VMH, KEGG or MetaCyc, so a group may be only a fragment of its pathway.

1. Malic enzyme (NADP), EC 1.1.1.40
   L-Malate + Nicotinamide adenine dinucleotide phosphate => CO2 + Nicotinamide adenine dinucleotide phosphate - reduced + Pyruvate  (cytosol)
   Genes: WP_025297150.1

2. Inorganic diphosphatase, EC 3.6.1.1
   H2O + Diphosphate => H+ + 2 Phosphate  (cytosol)
   Genes: AN946_RS01035 or WP_025296395.1

3. Inorganic triphosphatase, EC 3.6.1.25
   H2O + Inorganic triphosphate => H+ + Phosphate + Diphosphate  (cytosol)
   Genes: WP_025296395.1

4. Phosphoenolpyruvate carboxykinase, EC 4.1.1.49
   ATP + Oxaloacetate => ADP + CO2 + Phosphoenolpyruvate  (cytosol)
   Genes: WP_025296858.1